Latilactobacillus_curvatus_ELA204093_testmultiplegenomes (TheMEMOLab/SalmonMicrobialGenomeAtlas_SMGA): Pentose phosphate pathway
Organism: Latilactobacillus curvatus
14 reactions and 12 genes.

- ATP + 2-deoxy-D-ribose → 2-deoxy-D-ribose 5-phosphate(2-) + ADP + H+ in the cytosol. Deoxyribokinase (EC 2.7.1.15), encoded by Latilactobacillus_curvatus_ELA204093__testmultiplegenomes.RAST.CDS.615.
- D-Glucose 6-phosphate + NADP+ ⇌ 6-phospho-D-glucono-1,5-lactone + H+ + NADPH in the cytosol. Glucose 6-Phosphate Dehydrogenase (EC 1.1.1.363, 1.1.1.49), encoded by Latilactobacillus_curvatus_ELA204093__testmultiplegenomes.RAST.CDS.761.
- 6-phospho-D-glucono-1,5-lactone + H2O → 6-Phospho-D-gluconate + H+ in the cytosol. 6-Phosphogluconolactonase (EC 3.1.1.31), encoded by Latilactobacillus_curvatus_ELA204093__testmultiplegenomes.RAST.CDS.854.
- 6-Phospho-D-gluconate + NADP+ → CO2 + NADPH + D-ribulose 5-phosphate(2-) in the cytosol. Phosphogluconate Dehydrogenase (EC 1.1.1.351, 1.1.1.44), encoded by (Latilactobacillus_curvatus_ELA204093__testmultiplegenomes.RAST.CDS.1747 or Latilactobacillus_curvatus_ELA204093__testmultiplegenomes.RAST.CDS.709) or (Latilactobacillus_curvatus_ELA204093__testmultiplegenomes.RAST.CDS.1747 or Latilactobacillus_curvatus_ELA204093__testmultiplegenomes.RAST.CDS.709).
- D-ribulose 5-phosphate(2-) ⇌ D-xylulose 5-phosphate(2-) in the cytosol. Ribulose 5-Phosphate 3-Epimerase (EC 5.1.3.1), encoded by Latilactobacillus_curvatus_ELA204093__testmultiplegenomes.RAST.CDS.1054.
- phosphate + D-xylulose 5-phosphate(2-) → Acetyl phosphate + Glyceraldehyde 3-phosphate + H2O in the cytosol. D-Xylulose 5-phosphate D-glyceraldehyde-3-phosphate-lyase, encoded by Latilactobacillus_curvatus_ELA204093__testmultiplegenomes.RAST.CDS.705.
- Glyceraldehyde 3-phosphate + Sedoheptulose 7-phosphate ⇌ D-Erythrose 4-phosphate + D-Fructose 6-phosphate in the cytosol. Transaldolase (EC 2.2.1.2), no gene assigned.
- Sedoheptulose 1,7-bisphosphate ⇌ Dihydroxyacetone phosphate + D-Erythrose 4-phosphate in the cytosol. Sedoheptulose 1,7-bisphosphate D-glyceraldehyde-3-phosphate-lyase (EC 4.1.2, 4.1.2.13), encoded by Latilactobacillus_curvatus_ELA204093__testmultiplegenomes.RAST.CDS.1892.
- alpha-D-Ribose 5-phosphate ⇌ D-ribulose 5-phosphate(2-) in the cytosol. Ribose-5-Phosphate Isomerase (EC 5.3.1.6), encoded by Latilactobacillus_curvatus_ELA204093__testmultiplegenomes.RAST.CDS.729.
- 6-Phospho-D-gluconate + NAD+ → CO2 + NADH + D-ribulose 5-phosphate(2-) in the cytosol. phosphogluconate dehydrogenase, NAD-dependent, encoded by Latilactobacillus_curvatus_ELA204093__testmultiplegenomes.RAST.CDS.709 or Latilactobacillus_curvatus_ELA204093__testmultiplegenomes.RAST.CDS.1747.
- ATP + D-gluconate → 6-Phospho-D-gluconate + ADP + H+ in the cytosol. gluconokinase (EC 2.7.1.12), encoded by Latilactobacillus_curvatus_ELA204093__testmultiplegenomes.RAST.CDS.710.
- ATP + Sedoheptulose 7-phosphate → ADP + H+ + Sedoheptulose 1,7-bisphosphate in the cytosol. ATPSedoheptulose 7-phosphate 1-phosphotransferase (EC 2.7.1, 2.7.1.11), encoded by Latilactobacillus_curvatus_ELA204093__testmultiplegenomes.RAST.CDS.1244.
- ATP + D-ribose → ADP + H+ + alpha-D-Ribose 5-phosphate in the cytosol. Ribokinase (EC 2.7.1.15), encoded by Latilactobacillus_curvatus_ELA204093__testmultiplegenomes.RAST.CDS.615.
- ATP + alpha-D-Ribose 5-phosphate ⇌ AMP + H+ + 5-Phospho-alpha-D-ribose 1-diphosphate in the cytosol. Phosphoribosylpyrophosphate Synthetase (EC 2.7.6.1), encoded by Latilactobacillus_curvatus_ELA204093__testmultiplegenomes.RAST.CDS.79.

Genes: Latilactobacillus_curvatus_ELA204093__testmultiplegenomes.RAST.CDS.615, Latilactobacillus_curvatus_ELA204093__testmultiplegenomes.RAST.CDS.1892, Latilactobacillus_curvatus_ELA204093__testmultiplegenomes.RAST.CDS.761, Latilactobacillus_curvatus_ELA204093__testmultiplegenomes.RAST.CDS.1747, Latilactobacillus_curvatus_ELA204093__testmultiplegenomes.RAST.CDS.709, Latilactobacillus_curvatus_ELA204093__testmultiplegenomes.RAST.CDS.710, Latilactobacillus_curvatus_ELA204093__testmultiplegenomes.RAST.CDS.1244, Latilactobacillus_curvatus_ELA204093__testmultiplegenomes.RAST.CDS.854, Latilactobacillus_curvatus_ELA204093__testmultiplegenomes.RAST.CDS.79, Latilactobacillus_curvatus_ELA204093__testmultiplegenomes.RAST.CDS.1054, Latilactobacillus_curvatus_ELA204093__testmultiplegenomes.RAST.CDS.729, Latilactobacillus_curvatus_ELA204093__testmultiplegenomes.RAST.CDS.705